Human_Database_251022 (norle/THG_The-Human-GEM-protocol): Taurine and hypotaurine metabolism
Organism: an organism or community that the file does not name
3 reactions and 8 genes.

1. R02467_cytosol, EC 1.13.11.19
   Cysteamine + Oxygen + C00080 -> Hypotaurine  (cytosol)
   Genes: ADO

2. R12959_cytosol, EC 1.14.13.8
   Hypotaurine + NADPH + C00080 + Oxygen -> Taurine + NADP+ + H2O  (cytosol)
   Genes: FMO3 or FMO2 or FMO4

3. R01687_cytosol, EC 2.3.2.2
   (5-L-Glutamyl)-peptide + Taurine -> Peptide + 5-L-Glutamyl-taurine  (cytosol)
   Genes: GGT1 or GGT6 or GGT7 or GGT5

Genes: FMO3, FMO2, FMO4, ADO, GGT1, GGT6, GGT7, GGT5